beta-Alanine metabolism in Bacteroides salanitronis (strain DSM 18170 / JCM 13567 / BL78)
Subsystem of Path2Models BMID000000141882, a genome-scale metabolic model of Bacteroides salanitronis (strain DSM 18170 / JCM 13567 / BL78). It holds 2 reactions and 4 genes.
The model assigns no subsystems; reactions are grouped by the KEGG pathway of their KEGG reaction, so a group may be only a fragment of its pathway. Arrows are two-way because the pipeline did not curate directions.

1. (R)-Pantoate:beta-alanine ligase (AMP-forming), EC 6.3.2.1
   H(+) + diphosphate(3-) + AMP + (R)-pantothenate <-> beta-alanine zwitterion + ATP + (R)-pantoate  (intracellular)
   Genes: Bacsa_0259 or MetaCyc_GHA0_362_MONOMER

2. L-aspartate 1-carboxy-lyase (beta-alanine-forming), EC 4.1.1.11, 4.1.1.15
   H(+) + L-aspartate(1-) <-> CO(2) + beta-alanine zwitterion  (intracellular)
   Genes: Bacsa_0260 or MetaCyc_GHA0_363_MONOMER

Genes: Bacsa_0259, MetaCyc_GHA0_362_MONOMER, Bacsa_0260, MetaCyc_GHA0_363_MONOMER